Path2Models BMID000000142699: Amino sugar and nucleotide sugar metabolism
Organism: Helicobacter pylori Shi112
26 reactions and 21 genes.
The model assigns no subsystems; reactions are grouped by the KEGG pathway of their KEGG reaction, so a group may be only a fragment of its pathway. Arrows are two-way because the pipeline did not curate directions.

reaction | equation | compartment | EC | gene rule | PMID
MNXR2597_i: GDP-L-fucose:NADP+ 4-oxidoreductase (3,5-epimerizing) | H(+) + GDP-4-dehydro-6-deoxy-alpha-D-mannose(2-) + NADPH ⇌ GDP-beta-L-fucose(2-) + NADP(+) | intracellular | 1.1.1.271 | HPSH112_00210 | -
MNXR55988_i: UDP-N-acetylmuramate:NADP+ oxidoreductase | H(+) + UDP-N-acetyl-3-O-(1-carboxylatovinyl)-alpha-D-glucosamine + NADPH ⇌ NADP(+) + UDP-N-acetyl-alpha-D-muramate | intracellular | 1.1.1.158 | HPSH112_07170 | -
MNXR56251_i: UDP-N-acetylmuramate:NADP+ oxidoreductase | H(+) + NADH(2-) + UDP-N-acetyl-3-O-(1-carboxylatovinyl)-alpha-D-glucosamine ⇌ UDP-N-acetyl-alpha-D-muramate + NAD(+) | intracellular | 1.1.1.158 | HPSH112_07170 | -
MNXR61390_i: UDP-N-acetyl-2-amino-2-deoxy-alpha-D-glucuronate:NAD+ 3-oxidoreductase | H(+) + NADH(2-) + UDP-2-acetamido-2-deoxy-alpha-D-ribo-hex-3-uluronate ⇌ UDP-N-2-acetamido-2-deoxy-alpha-D-glucuronate + NAD(+) | intracellular | 1.1.1.-, 1.1.1.335 | HPSH112_03620 | -
MNXR2783_i: GDP-mannose 4,6-hydro-lyase (GDP-4-dehydro-6-deoxy-D-mannose-forming) | H2O + GDP-4-dehydro-6-deoxy-alpha-D-mannose(2-) ⇌ GDP-alpha-D-mannose | intracellular | 4.2.1.47 | HPSH112_00205 | -
MNXR3412_i: GTP:alpha-D-mannose-1-phosphate guanylyltransferase | H(+) + GTP + alpha-D-mannose 1-phosphate(2-) ⇌ diphosphate(3-) + GDP-alpha-D-mannose | intracellular | 2.7.7.13 | HPSH112_00200 | -
MNXR55693_i: GDP:D-mannose-1-phosphate guanylyltransferase | H(+) + GDP-alpha-D-mannose + phosphate ⇌ H(+) + GDP(2-) + alpha-D-mannose 1-phosphate(2-) | intracellular | 2.7.7.22 | HPSH112_00200 | -
MNXR4351_i: D-mannose 6-phosphate 1,6-phosphomutase | alpha-D-mannose 1-phosphate(2-) ⇌ D-mannopyranose 6-phosphate(2-) | intracellular | 5.4.2.8 | HPSH112_06380 | -
MNXR37123_i: UTP:alpha-D-glucose-1-phosphate uridylyltransferase | H(+) + diphosphate(3-) + UDP-D-glucose(2-) ⇌ H(+) + UTP (3-) + alpha-D-glucose 1-phosphate(2-) | intracellular | 2.7.7.9 | HPSH112_03785 | -
MNXR34277_i: alpha-D-Glucose 1-phosphate 1,6-phosphomutase | alpha-D-glucose 6-phosphate(2-) ⇌ alpha-D-glucose 1-phosphate(2-) | intracellular | 5.4.2.10, 5.4.2.2, 5.4.2.5, 5.4.2.6, 5.4.2.8 | HPSH112_06380 | -
MNXR5200_i: UTP:N-acetyl-alpha-D-glucosamine-1-phosphate uridylyltransferase | H(+) + diphosphate(3-) + UDP-N-acetyl-alpha-D-glucosamine(2-) ⇌ H(+) + UTP (3-) + N-acetyl-alpha-D-glucosamine 1-phosphate(2-) | intracellular | 2.7.7.23 | HPSH112_03600 | -
MNXR2417_i: Acetyl-CoA:D-glucosamine-1-phosphate N-acetyltransferase | H(+) + CoA + N-acetyl-alpha-D-glucosamine 1-phosphate(2-) ⇌ acetyl-CoA(4-) + alpha-D-glucosamine 1-phosphate(1-) | intracellular | 2.3.1.157 | HPSH112_03600 | -
MNXR61241_i: acetyl-CoA:UDP-4-amino-4,6-dideoxy-N-acetyl-beta-L-altrosamine 4-N-acetyltransferase | H(+) + CoA + UDP-2,4-diacetamido-2,4,6-trideoxy-beta-L-altrose ⇌ acetyl-CoA(4-) + UDP-4-amino-4,6-dideoxy-N-acetyl-beta-L-altrosamine | intracellular | 2.3.1.202 | HPSH112_01935 | -
MNXR61237_i: UDP-4-amino-4,6-dideoxy-N-acetyl-beta-L-altrosamine:2-oxoglutarate aminotransferase | 2-oxoglutarate + UDP-4-amino-4,6-dideoxy-N-acetyl-beta-L-altrosamine ⇌ UDP-2-acetamido-2,6-dideoxy-beta-L-arabino-hex-4-ulose + L-glutamate | intracellular | 2.6.1.92 | HPSH112_05385 | -
MNXR13250_i: UDP-N-acetylglucosamine hydro-lyase (inverting; UDP-2-acetamido-2,6-dideoxy-beta-L-arabino-hexos-4-ulose-forming) | UDP-N-acetyl-alpha-D-glucosamine(2-) ⇌ UDP-2-acetamido-2,6-dideoxy-beta-L-arabino-hex-4-ulose + H2O | intracellular | 4.2.1.115 | HPSH112_02785 | -
MNXR37162_i: L-glutamine:D-fructose-6-phosphate isomerase (deaminating) | L-glutamine zwitterion + beta-D-fructofuranose 6-phosphate(2-) ⇌ 2-ammonio-2-deoxy-D-glucopyranose 6-phosphate(1-) + L-glutamate | intracellular | 2.6.1.16 | HPSH112_07730 or HPSH112_06300 | -
MNXR4183_i: D-Glucosamine 1-phosphate 1,6-phosphomutase | alpha-D-glucosamine 1-phosphate(1-) ⇌ 2-ammonio-2-deoxy-D-glucopyranose 6-phosphate(1-) | intracellular | 5.4.2.10, 5.4.2.2 | HPSH112_00365 | -
MNXR37125_i: D-glucosamine-6-phosphate aminohydrolase (ketol isomerizing) | H2O + 2-ammonio-2-deoxy-D-glucopyranose 6-phosphate(1-) ⇌ NH4(+) + beta-D-fructofuranose 6-phosphate(2-) | intracellular | 3.5.99.6 | HPSH112_06300 or HPSH112_07730 | -
MNXR35757_i: alpha-D-Glucose 6-phosphate ketol-isomerase | beta-D-fructofuranose 6-phosphate(2-) ⇌ alpha-D-glucose 6-phosphate(2-) | intracellular | 5.3.1.9 | HPSH112_05800 | -
MNXR14890_i: ATP:alpha-D-glucose 6-phosphotransferase | H(+) + alpha-D-glucose 6-phosphate(2-) + ADP ⇌ ATP + alpha-D-glucose | intracellular | 2.7.1.1, 2.7.1.2 | HPSH112_05455 | -
MNXR14977_i: Polyphosphate:D-glucose 6-phosphotransferase | an oligophosphate + alpha-D-glucose ⇌ an oligophosphate + alpha-D-glucose 6-phosphate(2-) | intracellular | 2.7.1.63 | HPSH112_05455 | -
MNXR1223_i: CTP:N-acetylneuraminate cytidylyltransferase | H(+) + diphosphate(3-) + CMP-N-acetyl-beta-neuraminate ⇌ N-acetylneuraminate + CTP(3-) | intracellular | 2.7.7.43 | HPSH112_01925 or HPSH112_01930 | -
MNXR15600_i: CTP:N-glycoloylneuraminate cytidylyltransferase | H(+) + diphosphate(3-) + CMP-N-glycoloyl-beta-neuraminate(2-) ⇌ N-glycoloylneuraminate + CTP(3-) | intracellular | 2.7.7.43 | HPSH112_01925 or HPSH112_01930 | -
MNXR55998_i: UDP-glucose 4-epimerase | UDP-D-glucose(2-) ⇌ UDP-alpha-D-galactose | intracellular | 5.1.3.2 | HPSH112_05410 | -
MNXR55980_i: Phosphoenolpyruvate:UDP-N-acetyl-D-glucosamine 1-carboxyvinyl-transferase | UDP-N-acetyl-alpha-D-glucosamine(2-) + phosphoenolpyruvate ⇌ UDP-N-acetyl-3-O-(1-carboxylatovinyl)-alpha-D-glucosamine + phosphate | intracellular | 2.5.1.7 | HPSH112_03775 | -
MNXR19043_i: phosphoenolpyruvate:2,4-bis(acetylamino)-2,4,6-trideoxy-beta-L-altropyranose transferase (phosphate-hydrolysing, 2,7-acetylamino-transfering, 2-carboxy-2-oxoethyl-forming) | H2O + 2,4-diacetamido-2,4,6-trideoxy-beta-L-altrose + phosphoenolpyruvate ⇌ pseudaminate + phosphate | intracellular | 2.5.1.97 | HPSH112_00870 | -